# beta-Lactam resistance - Clostridium kluyveri NBRC 12016
KEGG pathway ckr01501
Organism: Clostridium kluyveri NBRC 12016 (Prokaryotes > Bacteria > Clostridia > Clostridium)
The steps and any description are KEGG's general ones. This genome's genes are matched to them by orthology.
Class: Human Diseases > Drug resistance: antimicrobial

## Interactions and regulation (reference wiring, genes placed by orthology)
  Key: -> activation, -| inhibition, => induced expression, =| repressed expression, --- binding, -+- dissociation, ..> indirect effect, -/- lost interaction, ... state change.
  CKR_2572 [penP] -| beta-Lactam antibiotics
  beta-Lactam antibiotics -| CKR_2791 [mrcA]; CKR_0782 [mrdA]/CKR_1995 [mrdA]
  beta-Lactam antibiotics -> CKR_3057 [oppA] (indirect effect)
  beta-Lactam antibiotics -> CKR_0348 [blaR1] group (CKR_0348 [blaR1], CKR_1967 [blaR1], CKR_3089 [blaR1], CKR_0356 [blaR1], CKR_1501 [blaR1])
  CKR_0348 [blaR1] group -| CKR_1968 [blaI] group (CKR_1968 [blaI], CKR_0354 [blaI], CKR_3088 [blaI], CKR_0349 [blaI], CKR_1500 [blaI])
  CKR_1968 [blaI] group =| CKR_2572 [penP]

## Genes
  CKR_3057: hypothetical protein [K15580]
  CKR_0348: hypothetical protein [K02172]
  CKR_1967: hypothetical protein [K02172]
  CKR_3089: hypothetical protein [K02172]
  CKR_0356: hypothetical protein [K02172]
  CKR_1501: hypothetical protein [K02172]
  CKR_1968: hypothetical protein [K02171]
  CKR_0354: hypothetical protein [K02171]
  CKR_3088: hypothetical protein [K02171]
  CKR_0349: hypothetical protein [K02171]
  CKR_1500: hypothetical protein [K02171]
  CKR_2572: hypothetical protein [K17836; EC 3.5.2.6]
  CKR_2791: hypothetical protein [K05366; EC 2.4.99.28, 3.4.16.4]
  CKR_0782: hypothetical protein [K05515; EC 3.4.16.4]
  CKR_1995: hypothetical protein [K05515; EC 3.4.16.4]

## Modules complete in this genome
  beta-Lactam resistance, Bla system (M00627)
